One subsystem of 1653435.0 (lanl/friendlyNets), a genome-scale metabolic model of Merdimonas faecis: 11 reactions and 7 genes.
The model file names no subsystems; reactions are grouped by the subsystem or pathway that their identifiers have in BiGG, VMH, KEGG or MetaCyc, so a group may be only a fragment of its pathway.

1. GTP 8,9-hydrolase, EC 3.5.4.16
   H2O + GTP → Formamidopyrimidine nucleoside triphosphate  (cytosol)
   Genes: folE

2. formamidopyrimidine nucleoside triphosphate amidohydrolase, EC 3.5.4.16
   Formamidopyrimidine nucleoside triphosphate + H2O ⇌ 2,5-Diaminopyrimidine nucleoside triphosphate + Formate + H+  (cytosol)
   Genes: folE

3. 2,5-Diaminopyrimidine nucleoside triphosphate mutase, EC 3.5.4.16
   2,5-Diaminopyrimidine nucleoside triphosphate ⇌ 2,5-Diamino-6-(5'-triphosphoryl-3',4'-trihydroxy-2'-oxopentyl)- amino-4-oxopyrimidine  (cytosol)
   Genes: folE

4. 2-Amino-4-hydroxy-6-(erythro-1,2,3-trihydroxypropyl) dihydropteridine triphosphate hydrolase, EC 3.5.4.16
   2,5-Diamino-6-(5'-triphosphoryl-3',4'-trihydroxy-2'-oxopentyl)- amino-4-oxopyrimidine → 7,8-Dihydroneopterin 3'-triphosphate + H2O  (cytosol)
   Genes: WP_270644130.1 or folE

5. 2-Amino-4-hydroxy-6-(erythro-1,2,3-trihydroxypropyl) dihydropteridine triphosphate phosphohydrolase (alkaline optimum), EC 3.1.3.1
   3 H2O + 7,8-Dihydroneopterin 3'-triphosphate → 3 Phosphate + 3 H+ + Dihydroneopterin  (cytosol)
   Genes: WP_270644398.1

6. 2-amino-4-hydroxy-6-(D-erythro-1,2,3-trihydroxypropyl)-7,8-dihydropteridine glycolaldehyde-lyase, EC 4.1.2.25
   Dihydroneopterin ⇌ Glycolaldehyde + 6-hydroxymethyl dihydropterin  (cytosol)
   Genes: WP_270644396.1

7. ATP:2-amino-4-hydroxy-6-hydroxymethyl-7,8-dihydropteridine 6'-pyrophosphotransferase, EC 2.7.6.3
   ATP + 6-hydroxymethyl dihydropterin → AMP + H+ + 2-Amino-4-hydroxy-6-hydroxymethyl-7-8-dihydropteridinediphosphate  (cytosol)
   Genes: WP_270644396.1

8. 2-amino-4-hydroxy-6-hydroxymethyl-7,8-dihydropteridine-diphosphate:4-aminobenzoate 2-amino-4-hydroxydihydropteridine-6-methenyltransferase, EC 2.5.1.15
   ABEE + 2-Amino-4-hydroxy-6-hydroxymethyl-7-8-dihydropteridinediphosphate → PPi + H+ + Dihydropteroate  (cytosol)
   Genes: WP_270644397.1 or WP_270644396.1

9. 2-amino-4-hydroxy-6-hydroxymethyl-7,8-dihydropteridine:4-aminobenzoate 2-amino-4-hydroxydihydropteridine-6-methenyltransferase, EC 2.5.1.15
   ABEE + 6-hydroxymethyl dihydropterin ⇌ H2O + Dihydropteroate  (cytosol)
   Genes: WP_270644397.1 or WP_270644396.1

10. 7,8-dihydropteroate:L-glutamate ligase (ADP-forming), EC 6.3.2.12, 6.3.2.17
   ATP + L-Glutamate + Dihydropteroate → ADP + Phosphate + H+ + Dihydrofolate  (cytosol)
   Genes: (WP_270644399.1 or WP_270644818.1) and (WP_270644399.1 or WP_270644818.1)

11. Tetrahydrofolate:L-glutamate gamma-ligase (ADP-forming), EC 6.3.2.17
   ATP + L-Glutamate + Tetrahydrofolate → THF-L-glutamate + ADP + Phosphate + H+  (cytosol)
   Genes: WP_270644399.1 or WP_270644818.1

Subsystem: Folate biosynthesis